One subsystem of AGORA2 Cronobacter sakazakii 2151, a genome-scale metabolic model of Cronobacter sakazakii 2151, version 2.01: 33 reactions and 35 genes.

reaction | equation | compartment | EC | gene rule | PMID
alcophosphamide:NAD+ oxidoreductase | Aldophosphamide + proton + Nicotinamide adenine dinucleotide - reduced ⇌ Alcophosphamide + Nicotinamide adenine dinucleotide | cytosol | - | UOI_RS0113020 or WP_004385373.1 or UOI_RS0102990 or UOI_RS0112550 or WP_004388073.1 or WP_007866174.1 or UOI_RS0111820 or UOI_RS0104880 | -
2-carboxybenzaldehyde dehydrogenase | Water + Nicotinamide adenine dinucleotide + o-Formylbenzoic acid ⇌ 2 proton + Nicotinamide adenine dinucleotide - reduced + Phthalate | cytosol | - | asd [WP_012126368.1] or WP_004388554.1 or UOI_RS0101165 | -
Cyclohexylamine:oxygen oxidoreductase (deaminating) | Cyclohexylamine + Water + O2 → Cyclohexanone + Hydrogen peroxide + Ammonium | cytosol | - | WP_004387372.1 or UOI_RS0116725 | -
cis-3-Chloro-2-propene-1-ol:NAD+ oxidoreductase | cis-3-Chloro-2-propene-1-ol + Nicotinamide adenine dinucleotide ⇌ cis-3-Chloroallyl aldehyde + proton + Nicotinamide adenine dinucleotide - reduced | cytosol | - | UOI_RS0102990 or UOI_RS0112550 or WP_004385373.1 or UOI_RS0113020 or UOI_RS0104880 or UOI_RS0111820 or WP_007866174.1 or WP_004388073.1 | -
Cephalosporin-C acetylhdrolase | Cephalosporin C + Water ⇌ Acetate + Deacetylcephalosporin C + proton | cytosol | - | WP_004385521.1 | -
2,2-Dialkylglycine carboxylyase(amino-transferring) | 2,2-Dialkylglycine + 2 proton + Pyruvate ⇌ L-alanine + Carbon dioxide + Dialkyl ketone | cytosol | - | WP_004388222.1 | -
Malonyl-CoA:3,4-dichloroaniline N-malonyltransferase | 3,4-Dichloroaniline + Malonyl-CoA ⇌ N-(3,4-Dichlorophenyl)-malonamate + Coenzyme A | cytosol | - | WP_007848597.1 or UOI_RS0111805 | -
Dichloromethane chloride-lyase (chloride-hydrolysing) | Dichloromethane + Water ⇌ 2 Hydrochloric Acid + formaldehyde | cytosol | - | UOI_RS0118320 or UOI_RS0103525 or WP_004388425.1 | -
formaldehyde:NAD+ oxidoreductase (mycothiol-formylating) | formaldehyde + Mycothiol + Nicotinamide adenine dinucleotide ⇌ proton + Nicotinamide adenine dinucleotide - reduced + S-Formylmycothiol | cytosol | - | UOI_RS0101165 or WP_004388554.1 or asd [WP_012126368.1] | -
5,6-dihydro-5-fluorouracil amidohydrolase | 5,6-Dihydro-5-fluorouracil + Water ⇌ alpha-Fluoro-beta-ureidopropionic acid + proton | cytosol | - | UOI_RS0111780 | -
5-deoxy-5-fluorocytidine aminohydrolase | 5-Deoxy-5-fluorocytidine + Water + proton ⇌ 5-Deoxy-5-fluorouridine + Ammonium | cytosol | - | UOI_RS0107675 | -
ATP:5-fluorodeoxyuridine 5-phosphotransferase | 5-Fluorodeoxyuridine + ATP ⇌ 5-Fluorodeoxyuridine monophosphate + ADP | cytosol | - | WP_004387920.1 | -
fluoroacetaldehyde:L-threonine aldehydetransferase | Fluoroacetaldehyde + L-threonine ⇌ 4-Fluoro-L-threonine + Acetaldehyde | cytosol | - | WP_004385963.1 | -
5-fluorouridine monophosphate:diphosphate phospho-alpha-D-ribosyl-transferase | 5-Fluorouracil + proton + 5-Phospho-alpha-D-ribose 1-diphosphate ⇌ 5-Fluorouridine monophosphate + Diphosphate | cytosol | - | purF [WP_004386646.1] or UOI_RS0115675 | -
ATP:guanidinoethyyl-methyl-phosphate phosphotransferase | ATP + Guanidinoethyl methyl phosphate ⇌ ADP + proton + N-Phosphoguanidinoethyl methyl phosphate | cytosol | - | UOI_RS0116380 | -
Trichloroethanol:NAD+ Oxidoreductase | Chloral Hydrate + proton + Nicotinamide adenine dinucleotide - reduced → Trichloroethanol + Water + Nicotinamide adenine dinucleotide | cytosol | 1.1.1.1 | WP_004385373.1 or UOI_RS0113020 or UOI_RS0102990 or UOI_RS0112550 or WP_007866174.1 or WP_004388073.1 or UOI_RS0104880 or UOI_RS0111820 | -
4-Hydroxymethylsalicylaldehyde: NAD+ Oxidoreductase | 2-Hydroxy-4-hydroxymethyl-benzaldehyde + Water + Nicotinamide adenine dinucleotide ⇌ 4-Hydroxymethylsalicylate + 2 proton + Nicotinamide adenine dinucleotide - reduced | cytosol | - | UOI_RS0101165 or asd [WP_012126368.1] or WP_004388554.1 | -
1-Hydroxy-2-naphthaldehyde: NAD+ Oxidoreductase | 1-Hydroxy-2-naphthaldehyde + Water + Nicotinamide adenine dinucleotide ⇌ 1-Hydroxy-2-naphthoate + 2 proton + Nicotinamide adenine dinucleotide - reduced | cytosol | - | asd [WP_012126368.1] or WP_004388554.1 or UOI_RS0101165 | -
2-hydroxy-6-oxocyclohexane-1-carbonyl-CoA hydrolase (decyclizing) | 6-Oxo-2-hydroxycyclohexane-1-carboxyl-CoA + Water ⇌ 3-Hydroxypimelyl-CoA + proton | cytosol | - | UOI_RS0115110 or WP_004387459.1 | -
4-hydroxy-5-phenyltetrahydro-1,3-oxazin-2-one:NAD+ oxidoreductase | 4-Hydroxy-5-phenyltetrahydro-1,3-oxazin-2-one + Nicotinamide adenine dinucleotide ⇌ 5-Phenyl-1,3-oxazinane-2,4-dione + proton + Nicotinamide adenine dinucleotide - reduced | cytosol | - | WP_004385373.1 or UOI_RS0113020 or UOI_RS0112550 or UOI_RS0102990 or WP_004388073.1 or WP_007866174.1 or UOI_RS0104880 or UOI_RS0111820 | -
3-Isopropylbut-3-enoyl-CoA thioesterase | 3-Isopropylbut-3-enoyl-CoA + Water ⇌ 3-Isopropylbut-3-enoic acid + Coenzyme A + 2 proton | cytosol | - | WP_004387459.1 or UOI_RS0115110 | -
2-Ketocyclohexane-1-carboxyl-CoA Hydrolase | 2-Oxocyclohexane-1-carbonyl-CoA + Water ⇌ 2 proton + Pimeloyl-CoA | cytosol | - | WP_004387459.1 or UOI_RS0115110 | -
ATP:5-methyldeoxycytidine-5-phosphate phosphotransferase | ATP + Deoxy-5-methylcytidylate ⇌ 5-Methyldeoxycytidine diphosphate + ADP | cytosol | - | pyrH [WP_004386137.1] | -
3-Methylsalicylaldehyde: NAD+ Oxidoreductase | Water + 2-Hydroxy-3-methylbenzaldehyde + Nicotinamide adenine dinucleotide ⇌ 3-Methylsalicylate + 2 proton + Nicotinamide adenine dinucleotide - reduced | cytosol | - | WP_004388554.1 or asd [WP_012126368.1] or UOI_RS0101165 | -
1-Naphthaldehyde: NAD+ Oxidoreductase | 1-Naphthaldehyde + Water + Nicotinamide adenine dinucleotide ⇌ alpha-Naphthoic acid + 2 proton + Nicotinamide adenine dinucleotide - reduced | cytosol | - | asd [WP_012126368.1] or WP_004388554.1 or UOI_RS0101165 | -
2-Naphthaldehyde: NAD+ Oxidoreductase | 2-Naphthaldehyde + Water + Nicotinamide adenine dinucleotide ⇌ beta-Naphthoic acid + 2 proton + Nicotinamide adenine dinucleotide - reduced | cytosol | - | UOI_RS0101165 or asd [WP_012126368.1] or WP_004388554.1 | -
Penicillin hydrolase | Water + Penicillin ⇌ proton + Penicilloic acid | cytosol | - | UOI_RS0111780 | -
Pentanamide amidohydrolase | Water + Pentanamide ⇌ Valeric Acid + Ammonium | cytosol | - | WP_015386709.1 or UOI_RS0112125 | -
Penicillin G Hydrolase | Water + Penicillin G → Benzylpenicilloic acid + proton | cytosol | - | UOI_RS0111780 | -
2-phenyl-1,3-propanediol monocarbamate:NAD+ oxidoreductase | 2-Phenyl-1,3-propanediol monocarbamate + Nicotinamide adenine dinucleotide ⇌ 3-Carbamoyl-2-phenylpropionaldehyde + proton + Nicotinamide adenine dinucleotide - reduced | cytosol | - | WP_004385373.1 or UOI_RS0113020 or UOI_RS0102990 or UOI_RS0112550 or WP_007866174.1 or WP_004388073.1 or UOI_RS0104880 or UOI_RS0111820 | -
trans-3-Chloro-2-propene-1-ol:NAD+ oxidoreductase | Nicotinamide adenine dinucleotide + trans-3-Chloro-2-propene-1-ol ⇌ proton + Nicotinamide adenine dinucleotide - reduced + trans-3-Chloroallyl aldehyde | cytosol | - | UOI_RS0104880 or UOI_RS0111820 or WP_007866174.1 or WP_004388073.1 or UOI_RS0102990 or UOI_RS0112550 or WP_004385373.1 or UOI_RS0113020 | -
6-thioinosine 5-monophosphate:NAD+ oxidoreductase | 6-Thioinosine 5-monophosphate + Water + Nicotinamide adenine dinucleotide ⇌ 6-Thioxanthine 5-monophosphate + proton + Nicotinamide adenine dinucleotide - reduced | cytosol | - | guaB [WP_004386985.1] | -
ATP:viomycin O-phosphotransferase | ATP + Viomycin ⇌ ADP + proton + O-Phosphoviomycin | cytosol | - | CsakCS931_RS18305 [WP_004388588.1] or UOI_RS0100340 | -

Genes: UOI_RS0113020, WP_004385373.1, UOI_RS0102990, UOI_RS0112550, WP_004388073.1, WP_007866174.1, UOI_RS0111820, UOI_RS0104880, asd, WP_004388554.1, UOI_RS0101165, WP_004387372.1, UOI_RS0116725, WP_004385521.1, WP_004388222.1, WP_007848597.1, UOI_RS0111805, UOI_RS0118320, UOI_RS0103525, WP_004388425.1, UOI_RS0111780, UOI_RS0107675, WP_004387920.1, WP_004385963.1, purF, UOI_RS0115675, UOI_RS0116380, UOI_RS0115110, WP_004387459.1, pyrH, WP_015386709.1, UOI_RS0112125, guaB, CsakCS931_RS18305, UOI_RS0100340

Subsystem: Xenobiotics metabolism